One subsystem of BiGGr 562_15111, a genome-scale metabolic model of Escherichia coli (genome 562.15111): 18 reactions and 20 genes.
The model file names no subsystems; reactions are grouped by the subsystem or pathway that their identifiers have in BiGG, VMH, KEGG or MetaCyc, so a group may be only a fragment of its pathway.

1. L-threonine dehydrogenase, EC 1.1.1.103
   NAD(1-) + L-threonine zwitterion => L-2-amino-3-oxobutanoic acid + hydron + NADH(2-)  (cytosol)
   Genes: MPCEIHND_01642 or MPCEIHND_01613

2. glycine C-acetyltransferase, EC 2.3.1.29, 2.3.1.37
   acetyl-CoA(4-) + glycine <=> L-2-amino-3-oxobutanoic acid + coenzyme A(4-)  (cytosol)
   Genes: MPCEIHND_01643

3. (S)-alpha-hydroxyglutarate dehydrogenase, EC 1.1.1.272, 1.1.1.399, 1.1.1.
   (S)-2-hydroxyglutarate(2-) + NAD(1-) <=> 2-oxoglutarate(2-) + hydron + NADH(2-)  (cytosol)
   Genes: MPCEIHND_00928

4. (R)-alpha-hydroxyglutarate dehydrogenase
   NAD(1-) + (R)-2-hydroxyglutarate(2-) <=> 2-oxoglutarate(2-) + hydron + NADH(2-)  (cytosol)
   Genes: MPCEIHND_00928

5. L-serine dehydrogenase, EC 1.1.1.276
   NADP(3-) + L-serine <=> L-3-oxoalanine zwitterion + hydron + NADPH(4-)  (cytosol)
   Genes: MPCEIHND_03946

6. D-serine dehydrogenase
   NADP(3-) + D-serine <=> L-3-oxoalanine zwitterion + hydron + NADPH(4-)  (cytosol)
   Genes: MPCEIHND_03946

7. glycerate kinase, EC 2.7.1.165, 2.7.1.31
   ATP(4-) + D-glycerate => 2-phosphonato-D-glycerate(3-) + ADP(3-) + hydron  (cytosol)
   Genes: MPCEIHND_01140

8. phospho-L-serine phosphatase (periplasmic), EC 3.1.3.3
   H2O + O-phosphonato-L-serine(2-) => phosphate + L-serine  (periplasm)
   Genes: MPCEIHND_02077 or MPCEIHND_02744

9. sarcosine oxidase, EC 1.5.3.1
   H2O + dioxygen + sarcosine => formaldehyde + glycine + hydrogen peroxide  (cytosol)
   Genes: MPCEIHND_03448

10. glycine hydroxymethyltransferase, reversible, EC 2.1.2.1
   L-serine + (6S)-5,6,7,8-tetrahydrofolate(2-) <=> glycine + H2O + (6R)-5,10-methylenetetrahydrofolate(2-)  (cytosol)
   Genes: MPCEIHND_00606

11. 4-hydroxy-L-threonine aldolase
   4-hydroxy-L-threonine <=> (Z)-1,2-ethenediol + glycine  (cytosol)
   Genes: MPCEIHND_03228

12. N-methyltryptophan oxidase, EC 1.5.3.2
   3-(1H-indol-3-yl)-2-(methylamino)propanoic acid + H2O + dioxygen => formaldehyde + hydrogen peroxide + L-tryptophan zwitterion  (cytosol)
   Genes: MPCEIHND_03448

13. phosphoglycerate dehydrogenase, EC 1.1.1.95
   3-phosphonato-D-glycerate(3-) + NAD(1-) => 3-phosphonatooxypyruvate(3-) + hydron + NADH(2-)  (cytosol)
   Genes: MPCEIHND_00928

14. phosphoserine transaminase, EC 2.6.1.52
   3-phosphonatooxypyruvate(3-) + L-glutamate(1-) => 2-oxoglutarate(2-) + O-phosphonato-L-serine(2-)  (cytosol)
   Genes: MPCEIHND_03265

15. phosphoserine phosphatase (L-serine), EC 3.1.3.3
   H2O + O-phosphonato-L-serine(2-) => phosphate + L-serine  (cytosol)
   Genes: MPCEIHND_02379

16. L-serine deaminase, EC 4.3.1.15, 4.3.1.17, 4.3.1.19
   L-serine => ammonium + pyruvate  (cytosol)
   Genes: MPCEIHND_01131 or MPCEIHND_04245 or MPCEIHND_00821 or MPCEIHND_01729 or MPCEIHND_01136

17. D-serine deaminase, EC 4.3.1.18
   D-serine => ammonium + pyruvate  (cytosol)
   Genes: MPCEIHND_00418

18. S-2-hydroxyglutarate oxidase
   (S)-2-hydroxyglutarate(2-) + dioxygen => 2-oxoglutarate(2-) + hydrogen peroxide  (cytosol)
   Genes: MPCEIHND_00683

Subsystem: Glycine and Serine Metabolism